One subsystem of ModelinRefCondition_mgdg183_9_12_15_c (bgoli/cbmpy-dev), a genome-scale metabolic model of an organism or community that the file does not name: 16 reactions.
The model file names no subsystems; reactions are grouped by the subsystem or pathway that their identifiers have in BiGG, VMH, KEGG or MetaCyc, so a group may be only a fragment of its pathway.

1. ATP synthase (four protons for one ATP) (periplasm), EC 3.6.3.14
   3 ADP [cytosol] + 3 Phosphate [cytosol] + 14 H+ [periplasm] -> 3 ATP [cytosol] + 11 H+ [cytosol] + 3 H2O [cytosol]

2. NAD(P)H dehydrogenase (plastoquinone-8 & 3 protons) (tilacoide)
   4 H+ [cytosol] + NADPH [cytosol] + Plastoquinone [thylakoid lumen] -> NADP+ [cytosol] + 3 H+ [thylakoid lumen] + Plastoquinol [thylakoid lumen]

3. NAD transhydrogenase, EC 1.6.1.1, 1.6.1.2, 1.6.1.3
   NAD+ + NADPH -> NADH + NADP+  (cytosol)

4. thioredoxin reductase (NADPH), EC 1.6.4.5, 1.8.1.9
   H+ + NADPH + Oxidized thioredoxin -> NADP+ + Reduced thioredoxin  (cytosol)

5. NAD(P)H dehydrogenase (plastoquinone-8 & 3 protons) (tilacoide)
   4 H+ [cytosol] + NADH [cytosol] + Plastoquinone [thylakoid lumen] -> NAD+ [cytosol] + 3 H+ [thylakoid lumen] + Plastoquinol [thylakoid lumen]

6. Succinate dehyrdogenase
   Ubiquinone-8 [cytosol] + FADH2 [extracellular space] <-> Ubiquinol-8 [cytosol] + FAD [cytosol]

7. ATP synthetase(u)
   3 ADP [cytosol] + 3 Phosphate [cytosol] + 14 H+ [thylakoid lumen] -> 3 ATP [cytosol] + 11 H+ [cytosol] + 3 H2O [cytosol]

8. NADH dehydrogenase 2 (plastoquinone-8) (tilacoide)
   H+ [cytosol] + NADH [cytosol] + Plastoquinone [thylakoid lumen] -> NAD+ [cytosol] + Plastoquinol [thylakoid lumen]

9. NADH dehydrogenase (ubiquinone-8 )
   H+ + NADH + Ubiquinone-8 -> NAD+ + Ubiquinol-8  (cytosol)

10. NAD(P)H dehydrogenase (plastoquinone-8 & 3 protons) (periplasm)
   4 H+ [cytosol] + NADPH [cytosol] + Plastoquinone [periplasm] -> NADP+ [cytosol] + 3 H+ [periplasm] + Plastoquinol [periplasm]

11. cytochrome b6/f complex periplasm
   2 H+ [cytosol] + Plastoquinol [periplasm] + 2 Ferricytochrome c6 [periplasm] -> 4 H+ [periplasm] + Plastoquinone [periplasm] + 2 Ferrocytochrome c6 [periplasm]

12. cytochrome c oxidase, synechocystis (2 protons)
   4 H+ [cytosol] + 2 Ferrocytochrome c6 [periplasm] + 0.5 O2 [periplasm] -> 2 H+ [periplasm] + 2 Ferricytochrome c6 [periplasm] + H2O [periplasm]

13. NAD(P)H dehydrogenase (plastoquinone-8 & 3 protons) (periplasm)
   4 H+ [cytosol] + NADH [cytosol] + Plastoquinone [periplasm] -> NAD+ [cytosol] + 3 H+ [periplasm] + Plastoquinol [periplasm]

14. cytochrome oxidase bd (plastocianine-8_ 2 protons) (periplasm)
   Plastoquinol + 0.5 O2 -> Plastoquinone + H2O  (periplasm)

15. cytochrome b6/f complex periplasm
   2 H+ [cytosol] + 2 Plastocyanin(Cu2+) [periplasm] + Plastoquinol [periplasm] -> 4 H+ [periplasm] + 2 Plastocyanin(Cu+) [periplasm] + Plastoquinone [periplasm]

16. cytochrome c oxidase, synechocystis (2 protons periplasm)
   4 H+ [cytosol] + 2 Plastocyanin(Cu+) [periplasm] + 0.5 O2 [periplasm] -> 2 H+ [periplasm] + 2 Plastocyanin(Cu2+) [periplasm] + H2O [periplasm]

Subsystem: Oxidative Phosphorylation